MegaModel for ASV00190;seqs=154591;samples=417 from 1 members (ModelSEED/MicrobiomeNotebooks): Butanoate metabolism
Organism: Clostridium sp. SS2/1
8 reactions and 8 genes.
The model file names no subsystems; reactions are grouped by the subsystem or pathway that their identifiers have in BiGG, VMH, KEGG or MetaCyc, so a group may be only a fragment of its pathway.

reaction | equation | compartment | EC | gene rule | PMID
acyl-CoA dehydrogenase (butanoyl-CoA) | crotonoyl-CoA(4-) + H+ + NADH => Butanoyl-CoA + NAD+ | cytosol | - | 411484.7.peg.1375 or 411484.7.peg.2586 or 411484.7.peg.2687 or 411484.7.peg.2930 or 411484.7.peg.2938 | -
butyrate---acetoacetate CoA-transferase | Acetoacetate + Butanoyl-CoA <=> Butyrate + Acetoacetyl-CoA | cytosol | 2.8.3.9 | 411484.7.peg.201 | -
Acetyl-CoA:acetoacetyl-CoA transferase, reversible | Acetoacetyl-CoA + Acetate <=> Acetoacetate + Acetyl-CoA | cytosol | 2.8.3.8 | 411484.7.peg.2936 | -
acetoacetyl-CoA reductase reversible | Acetoacetyl-CoA + H+ + NADPH => (S)-3-hydroxybutanoyl-CoA(4-) + NADP+ | cytosol | - | 411484.7.peg.1376 | -
(S)-3-Hydroxybutanoyl-coa[c] 3-epimerase | (S)-3-hydroxybutanoyl-CoA(4-) <=> (R)-3-hydroxybutanoyl-CoA(4-) | cytosol | 5.1.2.3 | - | -
Butyryl-CoA:acetate CoA-transferase | Acetate + Butanoyl-CoA => Acetyl-CoA + Butyrate | cytosol | 2.8.3.8 | - | -
Conversion of crotonoyl-CoA to butyryl-CoA by Bcd-Etf complex | Oxidized ferredoxin + crotonoyl-CoA(4-) + 2 H+ + 2 NADH <=> Reduced ferredoxin + Butanoyl-CoA + 2 NAD+ | cytosol | - | - | -
Ferredoxin:NAD oxidoreductase, generating a proton motive force | Reduced ferredoxin [cytosol] + NAD+ [cytosol] <=> Oxidized ferredoxin [cytosol] + H+ [extracellular space] + NADH [cytosol] | several | 1.18.1.3 | - | -

Genes: 411484.7.peg.2936, 411484.7.peg.1375, 411484.7.peg.2586, 411484.7.peg.2687, 411484.7.peg.2930, 411484.7.peg.2938, 411484.7.peg.201, 411484.7.peg.1376